AGORA2 Staphylococcus epidermidis NIH04003, a genome-scale metabolic model of Staphylococcus epidermidis NIH04003: subsystems with one or two reactions

Polycyclic aromatic hydrocarbon degradation
- 1-Hydroxy-2-naphthoate + 2 H+ + NADH + O2 → 1,2-Naphthalenediol + CO2 + H2O + NAD+ in the cytosol. Salicylate hydroxylase (EC 1.14.13.1), encoded by HMPREF1387_RS04980.
- H+ + NADH + O2 + Salicylic acid, o-Hydroxybenzoic acid → Catechol + CO2 + H2O + NAD+ in the cytosol. salicylate,NADH:oxygen oxidoreductase (1-hydroxylating, decarboxylating) (EC 1.14.13.1), encoded by HMPREF1387_RS04980.

Benzoate degradation
- 2-Hydroxymuconate ⇌ 4-Oxalocrotonate in the cytosol. 4-oxalocrotonate tautomerase (EC 5.3.2.6), encoded by HMPREF1387_RS07915.
- 2-Carboxy-2,5-dihydro-5-oxofuran-2-acetate + H+ → 5-Oxo-4,5-dihydrofuran-2-acetate + CO2 in the cytosol. 4-carboxymuconolactone decarboxylase (EC 4.1.1.44), encoded by trpC [WP_001831115.1].

Zeatin biosynthesis
- ATP + Dimethylallyl diphosphate + H+ ⇌ Isopentenyladenosine-5-triphosphate + Diphosphate in the cytosol. 2-Isopentenyl-diphosphate:ATP delta2-isopentenyltransferase, encoded by HMPREF1387_RS00195 or WP_002457105.1.
- ADP + Dimethylallyl diphosphate + H+ ⇌ Isopnetenyladenosine-5-diphosphate + Diphosphate in the cytosol. 2-Isopentenyl-diphosphate:ADP delta2-isopentenyltransferase, encoded by WP_002457105.1 or HMPREF1387_RS00195.

D-Arginine and D-ornithine metabolism
- 2-Oxocarboxylate + D-arginine ⇌ 5-Guanidino-2-oxopentanoate + D-Amino acid + H+ in the cytosol. D-Arginine:2-oxoglutarate aminotransferase, encoded by dat [WP_001830829.1].
- 2-Oxocarboxylate + D-ornithinium(1+) ⇌ 5-amino-2-oxopentanoic acid + D-Amino acid + H+ in the cytosol. D-Ornithine:2-oxoglutarate aminotransferase, encoded by dat [WP_001830829.1].

Toluene degradation
- (Hydroxymethylphenyl)succinyl-CoA + NAD+ ⇌ Benzoylsuccinyl-CoA + H+ + NADH in the cytosol. (3S)-3-Hydroxyacyl-CoA:NAD+ oxidoreductase, encoded by HMPREF1387_RS04780 or EQW00_RS03020 [WP_002438397.1] or HMPREF1387_RS02845.
- 4-Methylmuconolactone ⇌ 3-Methylmuconolactone in the cytosol. 4-Carboxymethyl-4-methylbut-2-en-1,4-olide methylmutase, encoded by WP_001831735.1.

Aminobenzoate degradation
- 4-nitrophenyl phosphate(2-) + H2O → H+ + phosphate + 4-Hydroxynitrobenzene, p-Nitrophenol in the cytosol. 4-Nitrophenyl phosphate phosphohydrolase (EC 3.1.3.1, 3.1.3.2, 3.1.3.41), encoded by EQW00_RS01715 [WP_002456720.1] or HMPREF1387_RS03545 or uptA [WP_001831584.1].
- Benzamide + H2O → benzoate + Ammonium in the cytosol. Acylamide aminohydrolase (EC 3.5.1.4), encoded by HMPREF1387_RS01005.

Plant polysaccharide degradation
- Apigenin 7-O-beta-D-glucoside + UDP-apiose ⇌ Apigenin 7-O-[beta-D-apiosyl-(1->2)-beta-D-glucoside] + H+ + UDP in the cytosol. UDP-apiose:apigenin 7-O-beta-D-glucoside 2-O-beta-D-apiofuranosyltransferase, encoded by HMPREF1387_RS06605.
- H2O + Sucrose → D-Fructose + D-glucose in the cytosol. sucrose hydrolyzing enzyme (EC 3.2.1.26), encoded by EQW00_RS06725 [WP_002456500.1].

N-glycan degradation
- CMP-N-acetyl-beta-neuraminate(2-) + alpha-N-acetylneuraminosyl-(2->3)-beta-D-galactosyl-(1->4)-beta-D-glucosylceramide(1-) ⇌ CMP + GD3 + H+ in the cytosol. CMP-N-acetylneuraminate:alpha-N-acetylneuraminyl-2,3-beta-D-galactoside alpha-2,8-N-acetylneuraminyltransferase, encoded by HMPREF1387_RS07195.
- alpha-N-Acetylneuraminyl-2,3-beta-D-galactosyl-R + CMP-N-acetyl-beta-neuraminate(2-) ⇌ alpha-N-Acetylneuraminyl-2,8-alpha-N-acetylneuraminyl-2,3-beta-D- galactosyl-R + CMP + H+ in the cytosol. CMP-N-acetylneuraminate:alpha-N-acetylneuraminyl-2,3-beta-D-galactoside alpha-2,8-N-acetylneuraminyltransferase, encoded by HMPREF1387_RS07195.

Indole alkaloid biosynthesis
- 17-O-Acetylnorajmaline + NADP+ ⇌ 1,2-Dihydrovomilenine + 2 H+ + NADPH in the cytosol. 17-O-acetylnorajmaline:NADP+ oxidoreductase, encoded by EQW00_RS01815 [WP_002456704.1].

Atrazine degradation
- Biuret + H2O ⇌ Allophanate + Ammonium in the cytosol. biuret amidohydrolase, encoded by WP_002456583.1 or def [WP_001831696.1] or HMPREF1387_RS09125 or HMPREF1387_RS08630.
- Biuret + H2O + H+ ⇌ CO2 + Ammonium + Urea in the cytosol. Biuret amidohydrolase, encoded by WP_002456583.1 or def [WP_001831696.1] or HMPREF1387_RS08630 or HMPREF1387_RS09125.

C5-branched dibasic acid metabolism
- (3S)-Citryl-CoA ⇌ Acetyl-CoA + H+ + Oxaloacetate in the cytosol. (3S)-citryl-CoA oxaloacetate-lyase (acetyl-CoA-forming), encoded by HMPREF1387_RS10495 or EQW00_RS10190 [WP_001830316.1].
- 2-Oxobutanoate + CO2 ⇌ H+ + Methyloxaloacetate in the cytosol. methyloxaloacetate carboxy-lyase (2-oxobutanoate-forming), encoded by HMPREF1387_RS11115 or WP_002469363.1.

Oxidative phosphorylation
- 4 H+ [cytosol] + 0.5 O2 [cytosol] + Ubiquinol-8 [cytosol] → H2O [cytosol] + 4 H+ [extracellular space] + Ubiquinone-8 [cytosol]. Cytochrome Cbb3 oxidase (Ubiquinol) (EC 1.10.3.10), encoded by 1155132.3.464_10.peg or 1155132.3.465_9.peg or 1155132.3.466_11.peg or 1155132.3.467_12.peg.
- H2O + Diphosphate → H+ + 2 phosphate in the cytosol. Inorganic Diphosphatase (EC 3.6.1.1), encoded by EQW00_RS04710 [WP_001830428.1] or HMPREF1387_RS01145.

Steroid metabolism
- 25(S)-trihydroxycoprostanoyl-CoA + NAD+ ⇌ 3a,7a-Dihydroxy-5b-24-oxocholestanoyl-CoA + H+ + NADH in the cytosol. 3alpha,7alpha,24-trihydroxy-5beta-cholestanoyl-CoA oxidoreductase (NAD), encoded by HMPREF1387_RS04780 or HMPREF1387_RS02845 or EQW00_RS03020 [WP_002438397.1].

Nicotine degradation
- 2,3-Dimethylmalate ⇌ Propionate + Pyruvate in the cytosol. 2,3-Dimethylmalate pyruvate-lyase, encoded by menB [WP_001831706.1].

tRNA Charging
- L-Glutamyl-tRNA(Glu) + H+ + NADPH → L-Glutamate 1-semialdehyde + NADP+ + tRNA (Glu) in the cytosol. glutamyl-tRNA reductase (EC 1.2.1.70), encoded by HMPREF1387_RS06480 or WP_002456468.1.
- ATP + L-glutamate + tRNA (Glu) → AMP + L-Glutamyl-tRNA(Glu) + Diphosphate in the cytosol. Glutamyl-tRNA synthetase (EC 6.1.1.17), encoded by HMPREF1387_RS11460.

Geraniol degradation
- H2O + NAD+ + trans-Citral ⇌ Geranic acid + 2 H+ + NADH in the cytosol. geranial:NAD+ oxidoreductase, encoded by EQW00_RS07295 [WP_001831123.1] or HMPREF1387_RS07780.
- 3-Hydroxy-5-methylhex-4-enoyl-CoA + NAD+ ⇌ 5-Methyl-3-oxo-4-hexenoyl-CoA + H+ + NADH in the cytosol. 3-hydroxy-5-methylhex-4-enoyl-CoA:NAD+ oxidoreductase, encoded by HMPREF1387_RS04780 or EQW00_RS03020 [WP_002438397.1] or HMPREF1387_RS02845.

Arachidonic acid metabolism
- 5(S)-HPETE(1-) + 2 Reduced glutathione → 5(S)-HETE + Oxidized glutathione + H2O in the cytosol. Glutathione Peroxidase (EC 1.11.1.9), encoded by EQW00_RS07720 [WP_002456556.1] or EQW00_RS01785 [WP_002456708.1].

Bile acid synthesis
- H+ + NADPH + O2 + (24S)-24-hydroxycholesterol → H2O + NADP+ + (24S)-7alpha,24-dihydroxycholesterol in the cytosol. 24-Hydroxycholesterol 7Alpha-Hydroxylase (EC 1.14.13.99), encoded by HMPREF1387_RS11300.
- NAD+ + 5beta-cholestane-3alpha,7alpha,26-triol ⇌ H+ + NADH + 3alpha,7alpha-dihydroxy-5beta-cholestan-26-al in the cytosol. Alcohol Dehydrogenase Bile Acid Biosynthesis, encoded by WP_001832329.1 or HMPREF1387_RS10435 or HMPREF1387_RS11030.

Ubiquinone synthesis
- Protein C-Terminal S-Farnesyl-L-Cysteine + S-Adenosyl-L-methionine → Protein C-Terminal S-Farnesyl-L-Cysteine Methyl Ester + S-Adenosyl-L-homocysteine + H+ in the cytosol. S-Adenosyl-L-Methionine:Protein-C-Terminal-S-Farnesyl-L-Cysteine O-Methyltransferase (EC 2.1.1.100), encoded by EQW00_RS06195 [WP_001830827.1].

Biosynthesis of siderophore group nonribosomal peptides
- H2O + Isochorismate → 2,3-Dihydro-2,3-dihydroxybenzoate + Pyruvate in the cytosol. isochorismatase (EC 3.3.2.1), encoded by EQW00_RS04715 [WP_002457081.1].

Lipopolysaccharide biosynthesis
- CTP + 3-Deoxy-D-manno-2-octulosonate → CMP-3-deoxy-D-manno-octulosonate + Diphosphate in the cytosol. 3-deoxy-manno-octulosonate cytidylyltransferase (EC 2.7.7.38), encoded by EQW00_RS07940 [WP_001829499.1] or HMPREF1387_RS08405.

Taurine and hypotaurine metabolism
- L-cysteate(1-) + H+ → CO2 + Taurine in the cytosol. 3-Sulfoalanine Carboxy-Lyase (EC 4.1.1.15, 4.1.1.29), encoded by HMPREF1387_RS00360.
- L-arginine + Taurine ⇌ Ornithine + Taurocyamine in the cytosol. L-arginine:taurine amidinotransferase, encoded by EQW00_RS05455 [WP_001830731.1] or HMPREF1387_RS05995.

Histone phosphorylation
- Protein serine ⇌ [Protein]-D-serine in the cytosol. [Protein]-L-serine epimerase, encoded by racE [WP_001830094.1] or HMPREF1387_RS08870.
- ATP + Protein histidine → ADP + H+ + Protein N-pros-phosphohistidine in the cytosol. ATP:protein-L-histidine N(pi)-phosphotransferase, encoded by EQW00_RS05755 [WP_001830869.1] or HMPREF1387_RS06285.

Limonene and pinene degradation
- cis-2-Methyl-5-isopropylhexa-2,5-dienal + H2O + NAD+ ⇌ cis-2-Methyl-5-isopropylhexa-2,5-dienoic acid + 2 H+ + NADH in the cytosol. cis-2-Methyl-5-isopropylhexa-2,5-dienal dehydrogenase, encoded by EQW00_RS07295 [WP_001831123.1] or HMPREF1387_RS07780.
- H2O + NAD+ + trans-2-Methyl-5-isopropylhexa-2,5-dienal ⇌ 2 H+ + NADH + trans-2-Methyl-5-isopropylhexa-2,5-dienoic acid in the cytosol. trans-2-Methyl-5-isopropylhexa-2,5-dienal dehydrogenase, encoded by EQW00_RS07295 [WP_001831123.1] or HMPREF1387_RS07780.

Primary amine metabolism
- H2O + N-Methyl-2-oxoglutaramate ⇌ 2-Oxoglutarate + methylammonium in the cytosol. N-Methyl-2-oxoglutaramate methylamidohydrolase, encoded by EQW00_RS04045 [WP_002440552.1].

Nitrogen metabolism
- NADH + 2 Nitric oxide + 2 O2 → H+ + NAD+ + 2 Nitrate in the cytosol. nitric oxide dioxygenase (EC 1.14.12.17), encoded by 1155132.3.161_88.peg.
- NADPH + 2 Nitric oxide + 2 O2 → H+ + NADP+ + 2 Nitrate in the cytosol. nitric oxide dioxygenase (EC 1.14.12.17), encoded by 1155132.3.161_88.peg.

Cyanoamino acid metabolism
- (Z)-Phenylacetaldehyde oxime ⇌ Benzyl cyanide + H2O in the cytosol. (Z)-phenylacetaldehyde-oxime hydro-lyase, encoded by alr [WP_002457107.1] or HMPREF1387_RS00800 or EQW00_RS03815 [WP_001829764.1] or EQW00_RS07270 [WP_001831203.1].

Lipoate metabolism
- ATP + Lipoate ⇌ lipoyl-AMP(1-) + Diphosphate in the cytosol. RE1944 (EC 2.3.1.65), encoded by HMPREF1387_RS09420.

Isoquinoline alkaloid biosynthesis
- 1,2-Dehydroreticulinium + NADPH ⇌ NADP+ + (R)-Reticuline in the cytosol. (R)-reticuline:NADP+ oxidoreductase, encoded by WP_002469305.1.
- S-Adenosyl-L-methionine + Phospholipid olefinic fatty acid ⇌ S-Adenosyl-L-homocysteine + H+ + Phospholipid methylene fatty acid in the cytosol. S-Adenosyl-L-methionine:unsaturated-phospholipid methyltransferase, encoded by EQW00_RS06880 [WP_001831089.1] or HMPREF1387_RS07395.

Others
- ATP + Dephospho-CoA + H+ ⇌ Adenine + 2-(5-triphosphoribosyl)-3-dephospho-CoA in the cytosol. triphosphoribosyl-dephospho-CoA synthase, encoded by HMPREF1387_RS08710.
- H2O + Peptide-L-methionine + Oxidized thioredoxin ⇌ Peptide-L-methionine (R)-S-oxide + Reduced thioredoxin in the cytosol. Peptide-methionine thioredoxin-disulfide S-oxidoreductase, encoded by HMPREF1387_RS07590.